Pathway: Biosynthesis of secondary metabolites - Burkholderia humptydooensis MSMB43 (part 3 of 3)
KEGG pathway bud01110
Organism: Burkholderia humptydooensis MSMB43 (Prokaryotes > Bacteria > Betaproteobacteria > Burkholderia)
Genes are placed on KEGG's reference pathway by orthology. The organism may not use every step.

## Further reactions
Phosphatidyl-N-dimethylethanolamine <=> Phosphatidylcholine. S-Adenosyl-L-methionine + Phosphatidyl-N-dimethylethanolamine <=> S-Adenosyl-L-homocysteine + Phosphatidylcholine (R01320, EC 2.1.1.71). Catalysed by phosphatidylethanolamine/phosphatidyl-N-methylethanolamine N-methyltransferase: AQ610_05295.
ADP <=> ATP. ATP + NDP <=> ADP + Nucleoside triphosphate (R00331, EC 2.7.4.6). Catalysed by nucleoside-diphosphate kinase: AQ610_08455.
L-Glutamate 5-semialdehyde <=> L-Glutamyl 5-phosphate. L-Glutamate 5-semialdehyde + Orthophosphate + NADP+ <=> L-Glutamyl 5-phosphate + NADPH + H+ (R03313, EC 1.2.1.41). Catalysed by glutamate-5-semialdehyde dehydrogenase: AQ610_03235.
N-Acetyl-L-glutamate 5-semialdehyde <=> N-Acetyl-L-glutamate 5-phosphate. N-Acetyl-L-glutamate 5-semialdehyde + Orthophosphate + NADP+ <=> N-Acetyl-L-glutamate 5-phosphate + NADPH + H+ (R03443, EC 1.2.1.38). Catalysed by N-acetyl-gamma-glutamyl-phosphate reductase: AQ610_01330, AQ610_31205.
S-Adenosylmethioninamine + Putrescine <=> Spermidine. S-Adenosylmethioninamine + Putrescine <=> 5'-Methylthioadenosine + Spermidine (R01920, EC 2.5.1.16). Catalysed by spermidine synthase: AQ610_03140, AQ610_24890.
sn-Glycerol 3-phosphate <=> Glycerone phosphate. sn-Glycerol 3-phosphate + NAD+ <=> Glycerone phosphate + NADH + H+ (R00842, EC 1.1.1.94). Catalysed by glycerol-3-phosphate dehydrogenase (NAD(P)+): AQ610_16450.
sn-Glycerol 3-phosphate <=> Glycerone phosphate. sn-Glycerol 3-phosphate + NADP+ <=> Glycerone phosphate + NADPH + H+ (R00844, EC 1.1.1.94). Catalysed by glycerol-3-phosphate dehydrogenase (NAD(P)+): AQ610_16450.
sn-Glycerol 3-phosphate <=> Glycerone phosphate. sn-Glycerol 3-phosphate + FAD <=> Glycerone phosphate + FADH2 (R00848, EC 1.1.5.3). Catalysed by glycerol-3-phosphate dehydrogenase: AQ610_15520, AQ610_18760, AQ610_18880.
sn-Glycerol 3-phosphate <=> 1-Acyl-sn-glycerol 3-phosphate. Acyl phosphate + sn-Glycerol 3-phosphate <=> 1-Acyl-sn-glycerol 3-phosphate + Orthophosphate (R12241, EC 2.3.1.275). Catalysed by acyl phosphate:glycerol-3-phosphate acyltransferase: AQ610_14780.
D-Ribulose 5-phosphate <=> D-Xylulose 5-phosphate (R01529, EC 5.1.3.1). Catalysed by ribulose-phosphate 3-epimerase: AQ610_02490.
2-Polyprenyl-6-methoxyphenol <=> 2-Polyprenyl-6-methoxy-1,4-benzoquinone. 2-Polyprenyl-6-methoxyphenol + Oxygen <=> 2-Polyprenyl-6-methoxy-1,4-benzoquinone + H2O (R08773, EC 1.14.13.-). Catalysed by 2-octaprenyl-6-methoxyphenol hydroxylase: AQ610_03430.
2-Polyprenyl-6-methoxy-1,4-benzoquinone <=> 2-Polyprenyl-3-methyl-6-methoxy-1,4-benzoquinone. 2-Polyprenyl-6-methoxy-1,4-benzoquinone + S-Adenosyl-L-methionine <=> 2-Polyprenyl-3-methyl-6-methoxy-1,4-benzoquinone + S-Adenosyl-L-homocysteine (R08774). Catalysed by demethylmenaquinone methyltransferase / 2-methoxy-6-polyprenyl-1,4-benzoquinol methylase: AQ610_15785.
2-Polyprenyl-3-methyl-6-methoxy-1,4-benzoquinone <=> 2-Polyprenyl-3-methyl-5-hydroxy-6-methoxy-1,4-benzoquinone. 2-Polyprenyl-3-methyl-6-methoxy-1,4-benzoquinone + Reduced acceptor + Oxygen <=> 2-Polyprenyl-3-methyl-5-hydroxy-6-methoxy-1,4-benzoquinone + Acceptor + H2O (R08775, EC 1.14.13.-). Catalysed by 3-demethoxyubiquinol 3-hydroxylase: AQ610_02590.
D-Fructose 6-phosphate <=> D-Fructose 1,6-bisphosphate. ATP + D-Fructose 6-phosphate <=> ADP + D-Fructose 1,6-bisphosphate (R00756, EC 2.7.1.11). Catalysed by 6-phosphofructokinase 2: AQ610_30225.
D-Fructose 1,6-bisphosphate <=> Glycerone phosphate + D-Glyceraldehyde 3-phosphate (R01068, EC 4.1.2.13). Catalysed by fructose-bisphosphate aldolase, class II: AQ610_15120, AQ610_18825.
D-Glyceraldehyde 3-phosphate <=> Glycerone phosphate (R01015, EC 5.3.1.1). Catalysed by triosephosphate isomerase (TIM): AQ610_13120.
D-Glyceraldehyde 3-phosphate <=> 3-Phospho-D-glyceroyl phosphate. D-Glyceraldehyde 3-phosphate + Orthophosphate + NAD+ <=> 3-Phospho-D-glyceroyl phosphate + NADH + H+ (R01061, EC 1.2.1.12). Catalysed by glyceraldehyde 3-phosphate dehydrogenase (phosphorylating): gapA (AQ610_03150).
D-Glyceraldehyde 3-phosphate + D-Fructose 6-phosphate <=> D-Erythrose 4-phosphate + D-Xylulose 5-phosphate. D-Fructose 6-phosphate + D-Glyceraldehyde 3-phosphate <=> D-Erythrose 4-phosphate + D-Xylulose 5-phosphate (R01067, EC 2.2.1.1). Catalysed by transketolase: AQ610_03145, AQ610_18820.
D-Glyceraldehyde 3-phosphate + Sedoheptulose 7-phosphate <=> D-Xylulose 5-phosphate + D-Ribose 5-phosphate. Sedoheptulose 7-phosphate + D-Glyceraldehyde 3-phosphate <=> D-Ribose 5-phosphate + D-Xylulose 5-phosphate (R01641, EC 2.2.1.1). Catalysed by transketolase: AQ610_03145, AQ610_18820.
D-Ribose 5-phosphate <=> 5-Phospho-alpha-D-ribose 1-diphosphate. ATP + D-Ribose 5-phosphate <=> AMP + 5-Phospho-alpha-D-ribose 1-diphosphate (R01049, EC 2.7.6.1). Catalysed by ribose-phosphate pyrophosphokinase: AQ610_16160, AQ610_19895.
D-Ribose 5-phosphate <=> D-Ribulose 5-phosphate (R01056, EC 5.3.1.6). Catalysed by ribose 5-phosphate isomerase A: AQ610_10470; ribose 5-phosphate isomerase B: AQ610_18800, AQ610_20920.
D-Glyceraldehyde 3-phosphate + Sedoheptulose 7-phosphate <=> D-Erythrose 4-phosphate + D-Fructose 6-phosphate. Sedoheptulose 7-phosphate + D-Glyceraldehyde 3-phosphate <=> D-Erythrose 4-phosphate + D-Fructose 6-phosphate (R08575, EC 2.2.1.2). Catalysed by transaldolase: AQ610_13625.
D-Fructose 6-phosphate <=> D-Fructose 1,6-bisphosphate. D-Fructose 1,6-bisphosphate + H2O <=> D-Fructose 6-phosphate + Orthophosphate (R00762, EC 3.1.3.11). Catalysed by fructose-1,6-bisphosphatase I: AQ610_05185.
L-2-Aminoadipate <=> 2-Oxoadipate. L-2-Aminoadipate + 2-Oxoglutarate <=> 2-Oxoadipate + L-Glutamate (R01939, EC 2.6.1.39). Catalysed by 2-aminoadipate transaminase: AQ610_13685, AQ610_23455.
2-Oxoadipate <=> Glutaryl-CoA. 2-Oxoadipate + CoA + NAD+ <=> Glutaryl-CoA + CO2 + NADH + H+ (R01933, EC 1.2.1.-). Catalysed by dihydrolipoyl dehydrogenase: AQ610_06795, AQ610_10715, AQ610_31275; 2-oxoglutarate dehydrogenase E2 component (dihydrolipoamide succinyltransferase): AQ610_10720.
Glutaryl-CoA <=> Crotonoyl-CoA. Glutaryl-CoA + Electron-transferring flavoprotein <=> Crotonoyl-CoA + Reduced electron-transferring flavoprotein + CO2 (R02488, EC 1.3.8.6). Catalysed by glutaryl-CoA dehydrogenase: AQ610_04165.
Indole <=> L-Tryptophan. L-Serine + Indole <=> L-Tryptophan + H2O (R00674, EC 4.2.1.20). Catalysed by tryptophan synthase alpha chain: AQ610_22155; tryptophan synthase beta chain: AQ610_22145.
L-Arginine <=> L-Citrulline. L-Arginine + H2O <=> L-Citrulline + Ammonia (R00552, EC 3.5.3.6). Catalysed by arginine deiminase: AQ610_09775.
L-Arginine <=> Agmatine. L-Arginine <=> Agmatine + CO2 (R00566, EC 4.1.1.19). Catalysed by arginine decarboxylase: AQ610_14120.
Agmatine <=> Putrescine. Agmatine + H2O <=> Putrescine + Urea (R01157, EC 3.5.3.11). Catalysed by agmatinase: AQ610_21660.
Isocitrate <=> Oxalosuccinate. Isocitrate + NADP+ <=> Oxalosuccinate + NADPH + H+ (R01899, EC 1.1.1.42). Catalysed by isocitrate dehydrogenase: AQ610_14610.
Oxalosuccinate <=> 2-Oxoglutarate. Oxalosuccinate <=> 2-Oxoglutarate + CO2 (R00268, EC 1.1.1.42). Catalysed by isocitrate dehydrogenase: AQ610_14610.
(S)-Malate <=> Fumarate. (S)-Malate <=> Fumarate + H2O (R01082, EC 4.2.1.2). Catalysed by fumarate hydratase, class I: AQ610_21490; fumarate hydratase, class II: AQ610_05885.
D-Glucose 1-phosphate <=> alpha-D-Glucose 6-phosphate (R00959, EC 5.4.2.2). Catalysed by phosphomannomutase / phosphoglucomutase: AQ610_04565.
alpha-D-Glucose 6-phosphate <=> beta-D-Glucose 6-phosphate (R02739, EC 5.3.1.9). Catalysed by glucose-6-phosphate isomerase: AQ610_07935.
beta-D-Glucose 6-phosphate <=> D-Glucono-1,5-lactone 6-phosphate. beta-D-Glucose 6-phosphate + NADP+ <=> D-Glucono-1,5-lactone 6-phosphate + NADPH + H+ (R02736, EC 1.1.1.363, 1.1.1.49). Catalysed by glucose-6-phosphate 1-dehydrogenase: AQ610_04930, AQ610_18830.
D-Glucono-1,5-lactone 6-phosphate <=> 6-Phospho-D-gluconate. D-Glucono-1,5-lactone 6-phosphate + H2O <=> 6-Phospho-D-gluconate (R02035, EC 3.1.1.31). Catalysed by 6-phosphogluconolactonase: AQ610_04925; 6-phosphogluconolactonase: AQ610_12580, AQ610_13560.
6-Phospho-D-gluconate <=> D-Ribulose 5-phosphate. 6-Phospho-D-gluconate + NADP+ <=> D-Ribulose 5-phosphate + CO2 + NADPH + H+ (R01528, EC 1.1.1.44). Catalysed by 6-phosphogluconate dehydrogenase: AQ610_21910.
6-Phospho-D-gluconate <=> D-Ribulose 5-phosphate. 6-Phospho-D-gluconate + NAD+ <=> D-Ribulose 5-phosphate + CO2 + NADH + H+ (R10221, EC 1.1.1.343). Catalysed by 6-phosphogluconate dehydrogenase: AQ610_21910.
beta-D-Glucose 6-phosphate <=> D-Glucono-1,5-lactone 6-phosphate. beta-D-Glucose 6-phosphate + NAD+ <=> D-Glucono-1,5-lactone 6-phosphate + NADH + H+ (R10907, EC 1.1.1.363). Catalysed by glucose-6-phosphate 1-dehydrogenase: AQ610_04930, AQ610_18830.
alpha-D-Glucose 6-phosphate <=> beta-D-Fructose 6-phosphate (R02740, EC 5.3.1.9). Catalysed by glucose-6-phosphate isomerase: AQ610_07935.
alpha-D-Glucose 6-phosphate <=> D-Fructose 6-phosphate (R13199, EC 5.3.1.9). Catalysed by glucose-6-phosphate isomerase: AQ610_07935.
D-Glucose 1-phosphate <=> D-Glucose 6-phosphate (R08639, EC 5.4.2.2). Catalysed by phosphomannomutase / phosphoglucomutase: AQ610_04565.
D-Glucose 6-phosphate <=> D-Glucose. ATP + D-Glucose <=> ADP + D-Glucose 6-phosphate (R00299, EC 2.7.1.2). Catalysed by glucokinase: AQ610_04920.
D-Glucose <=> D-Glucono-1,5-lactone. D-Glucose + Quinone <=> D-Glucono-1,5-lactone + Hydroquinone (R00305, EC 1.1.5.9). Catalysed by glucose dehydrogenase: AQ610_25785.
D-Glucono-1,5-lactone <=> D-Gluconic acid. D-Glucono-1,5-lactone + H2O <=> D-Gluconic acid (R01519, EC 3.1.1.17). Catalysed by gluconolactonase: AQ610_19680.
D-Gluconic acid <=> 6-Phospho-D-gluconate. ATP + D-Gluconic acid <=> ADP + 6-Phospho-D-gluconate (R01737, EC 2.7.1.12). Catalysed by gluconokinase: AQ610_03270.
D-Glucose 6-phosphate <=> D-Fructose 6-phosphate (R00771, EC 5.3.1.9). Catalysed by glucose-6-phosphate isomerase: AQ610_07935.
D-Glucose 6-phosphate <=> 1D-myo-Inositol 3-phosphate (R07324, EC 5.5.1.4). Catalysed by myo-inositol-1-phosphate synthase: AQ610_30795.
1D-myo-Inositol 3-phosphate <=> myo-Inositol. 1D-myo-Inositol 3-phosphate + H2O <=> myo-Inositol + Orthophosphate (R01187, EC 3.1.3.25). Catalysed by myo-inositol-1(or 4)-monophosphatase: AQ610_07040.
myo-Inositol <=> 2,4,6/3,5-Pentahydroxycyclohexanone. myo-Inositol + NAD+ <=> 2,4,6/3,5-Pentahydroxycyclohexanone + NADH + H+ (R01183, EC 1.1.1.18). Catalysed by myo-inositol 2-dehydrogenase / D-chiro-inositol 1-dehydrogenase: AQ610_11105, AQ610_11110.
alpha,alpha-Trehalose <=> D-Glucose. alpha,alpha-Trehalose + H2O <=> 2 D-Glucose (R00010, EC 3.2.1.28). Catalysed by alpha,alpha-trehalase: AQ610_27390.
L-Homoserine <=> O-Succinyl-L-homoserine. Succinyl-CoA + L-Homoserine <=> CoA + O-Succinyl-L-homoserine (R01777, EC 2.3.1.46). Catalysed by homoserine O-acetyltransferase/O-succinyltransferase: metX (AQ610_17865).
Succinate <=> Succinyl-CoA. ATP + Succinate + CoA <=> ADP + Orthophosphate + Succinyl-CoA (R00405, EC 6.2.1.5). Catalysed by succinyl-CoA synthetase alpha subunit: AQ610_15210; succinyl-CoA synthetase beta subunit: sucC (AQ610_15215).
Succinate <=> Fumarate. Quinone + Succinate <=> Hydroquinone + Fumarate (R02164, EC 1.3.5.1). Catalysed by succinate dehydrogenase flavoprotein subunit: AQ610_22055; succinate dehydrogenase iron-sulfur subunit: sdhB (AQ610_22060); succinate dehydrogenase cytochrome b subunit: AQ610_22045; succinate dehydrogenase membrane anchor subunit: AQ610_22050.
Succinate <=> Succinyl-CoA. Succinyl-CoA + Acetate <=> Acetyl-CoA + Succinate (R10343, EC 2.8.3.18). Catalysed by succinyl-CoA:acetate CoA-transferase: AQ610_28075.
L-Threonine <=> Glycine. L-Threonine <=> Glycine + Acetaldehyde (R00751, EC 4.1.2.48). Catalysed by threonine aldolase: AQ610_20830.
L-Threonine <=> 2-Oxobutanoate. L-Threonine <=> 2-Oxobutanoate + Ammonia (R00996, EC 4.3.1.19). Catalysed by threonine dehydratase: AQ610_07750, AQ610_15805, AQ610_24395.
beta-Citronellol <=> (R)-(+)-Citronellal. beta-Citronellol + NAD+ <=> (R)-(+)-Citronellal + NADH + H+ (R10125, EC 1.1.1.-). Catalysed by citronellol/citronellal dehydrogenase: AQ610_30700.
Penicillin <=> 6-Aminopenicillanate. Penicillin + H2O <=> Carboxylate + 6-Aminopenicillanate (R02170, EC 3.5.1.11). Catalysed by penicillin G amidase: AQ610_15360.
Penicillin <=> Penicilloic acid. Penicillin + H2O <=> Penicilloic acid (R06363, EC 3.5.2.6). Catalysed by beta-lactamase class A: AQ610_25945.
Fe-coproporphyrin III <=> Coproporphyrin III. Fe-coproporphyrin III + 2 H+ <=> Coproporphyrin III + Fe2+ (R11329, EC 4.99.1.9). Catalysed by protoporphyrin/coproporphyrin ferrochelatase: AQ610_03745.
Aminofructose 6-phosphate <=> Iminoerythrose 4-phosphate. Aminofructose 6-phosphate + D-Ribose 5-phosphate <=> Iminoerythrose 4-phosphate + Sedoheptulose 7-phosphate (R06590, EC 2.2.1.1). Catalysed by transketolase: AQ610_03145, AQ610_18820.
AMP <=> ADP. ATP + AMP <=> 2 ADP (R00127, EC 2.7.4.3). Catalysed by adenylate kinase: AQ610_14735.
IMP <=> 1-(5'-Phosphoribosyl)-5-formamido-4-imidazolecarboxamide. IMP + H2O <=> 1-(5'-Phosphoribosyl)-5-formamido-4-imidazolecarboxamide (R01127, EC 3.5.4.10). Catalysed by phosphoribosylaminoimidazolecarboxamide formyltransferase / IMP cyclohydrolase: purH (AQ610_03415).
IMP <=> Xanthosine 5'-phosphate. IMP + NAD+ + H2O <=> Xanthosine 5'-phosphate + NADH + H+ (R01130, EC 1.1.1.205). Catalysed by IMP dehydrogenase: AQ610_07560.
Xanthosine 5'-phosphate <=> Xanthine. Xanthosine 5'-phosphate + Diphosphate <=> Xanthine + 5-Phospho-alpha-D-ribose 1-diphosphate (R02142, EC 2.4.2.8). Catalysed by hypoxanthine phosphoribosyltransferase: AQ610_02925.
Xanthosine 5'-phosphate <=> Xanthosine. Xanthosine 5'-phosphate + H2O <=> Xanthosine + Orthophosphate (R02719, EC 3.1.3.5). Catalysed by 5'/3'-nucleotidase: AQ610_08415.
L-Asparagine <=> L-Aspartate. L-Asparagine + H2O <=> L-Aspartate + Ammonia (R00485, EC 3.5.1.1). Catalysed by L-asparaginase: AQ610_08110; L-asparaginase / beta-aspartyl-peptidase: AQ610_24215.
Sulfate <=> Adenylyl sulfate. ATP + Sulfate <=> Diphosphate + Adenylyl sulfate (R00529, EC 2.7.7.4). Catalysed by sulfate adenylyltransferase subunit 1: AQ610_14335; sulfate adenylyltransferase subunit 2: AQ610_14340.
L-Asparagine <=> L-Aspartate. ATP + L-Aspartate + L-Glutamine + H2O <=> AMP + Diphosphate + L-Asparagine + L-Glutamate (R00578, EC 6.3.5.4). Catalysed by asparagine synthase (glutamine-hydrolysing): AQ610_09335, AQ610_15555, AQ610_27375, AQ610_28380.
N-Acetylornithine <=> L-Ornithine. N-Acetylornithine + H2O <=> Acetate + L-Ornithine (R00669, EC 3.5.1.16). Catalysed by acetylornithine deacetylase: AQ610_07755, AQ610_12475.
Ethanol <=> Acetaldehyde. Ethanol + NADP+ <=> Acetaldehyde + NADPH + H+ (R00746, EC 1.1.1.2). Catalysed by alcohol dehydrogenase (NADP+): AQ610_17890.
Ethanol <=> Acetaldehyde. Ethanol + NAD+ <=> Acetaldehyde + NADH + H+ (R00754, EC 1.1.1.1). Catalysed by S-(hydroxymethyl)glutathione dehydrogenase / alcohol dehydrogenase: AQ610_15015; alcohol dehydrogenase, propanol-preferring: AQ610_30045, AQ610_30160.
5-Phosphoribosylamine <=> 5-Phospho-alpha-D-ribose 1-diphosphate. 5-Phosphoribosylamine + Diphosphate + L-Glutamate <=> L-Glutamine + 5-Phospho-alpha-D-ribose 1-diphosphate + H2O (R01072, EC 2.4.2.14). Catalysed by amidophosphoribosyltransferase: AQ610_22180.
L-Leucine <=> 4-Methyl-2-oxopentanoate. L-Leucine + 2-Oxoglutarate <=> 4-Methyl-2-oxopentanoate + L-Glutamate (R01090, EC 2.6.1.42). Catalysed by branched-chain amino acid aminotransferase: AQ610_15145, AQ610_29495.
Butanoyl-CoA <=> Crotonoyl-CoA. Butanoyl-CoA + NAD+ <=> Crotonoyl-CoA + NADH + H+ (R01171, EC 1.3.1.44). Catalysed by enoyl-[acyl-carrier protein] reductase / trans-2-enoyl-CoA reductase (NAD+): AQ610_11270.
Butanoyl-CoA <=> Crotonoyl-CoA. Butanoyl-CoA + FAD <=> FADH2 + Crotonoyl-CoA (R01175, EC 1.3.8.7). Catalysed by acyl-CoA dehydrogenase: AQ610_11355, AQ610_12995, AQ610_15900, AQ610_19275, AQ610_29735, AQ610_30625, AQ610_30695.
alpha-D-Glucose <=> beta-D-Glucose (R01602, EC 5.1.3.3). Catalysed by aldose 1-epimerase: AQ610_03090, AQ610_09255.
beta-D-Glucose <=> beta-D-Glucose 6-phosphate. ATP + beta-D-Glucose <=> ADP + beta-D-Glucose 6-phosphate (R01600, EC 2.7.1.2). Catalysed by glucokinase: AQ610_04920.
Apo-[acyl-carrier protein] <=> Acyl-carrier protein. CoA + Apo-[acyl-carrier protein] <=> Adenosine 3',5'-bisphosphate + Acyl-carrier protein (R01625, EC 2.7.8.7). Catalysed by holo-[acyl-carrier protein] synthase: AQ610_06130.
alpha-D-Glucose <=> alpha-D-Glucose 6-phosphate. ATP + alpha-D-Glucose <=> ADP + alpha-D-Glucose 6-phosphate (R01786, EC 2.7.1.2). Catalysed by glucokinase: AQ610_04920.
(S)-3-Hydroxybutanoyl-CoA <=> Acetoacetyl-CoA. (S)-3-Hydroxybutanoyl-CoA + NAD+ <=> Acetoacetyl-CoA + NADH + H+ (R01975, EC 1.1.1.35). Catalysed by 3-hydroxyacyl-CoA dehydrogenase / enoyl-CoA hydratase / 3-hydroxybutyryl-CoA epimerase: AQ610_00095.
N-Acetylornithine <=> N-Acetyl-L-glutamate 5-semialdehyde. N-Acetylornithine + 2-Oxoglutarate <=> N-Acetyl-L-glutamate 5-semialdehyde + L-Glutamate (R02283, EC 2.6.1.11). Catalysed by acetylornithine/N-succinyldiaminopimelate aminotransferase: argD (AQ610_14450).
Prunasin <=> Mandelonitrile. Prunasin + H2O <=> Mandelonitrile + D-Glucose (R02558, EC 3.2.1.21). Catalysed by beta-glucosidase: AQ610_14040, AQ610_22535.
(R,R)-Butane-2,3-diol <=> (R)-Acetoin. (R,R)-Butane-2,3-diol + NAD+ <=> (R)-Acetoin + NADH + H+ (R02946, EC 1.1.1.4). Catalysed by meso-butanediol dehydrogenase / (S,S)-butanediol dehydrogenase / diacetyl reductase: AQ610_08335.
Prunasin <=> Amygdalin. Prunasin + D-Glucose <=> Amygdalin + H2O (R02985, EC 3.2.1.21). Catalysed by beta-glucosidase: AQ610_14040, AQ610_22535.
(S)-3-Hydroxybutanoyl-CoA <=> Crotonoyl-CoA. (S)-3-Hydroxybutanoyl-CoA <=> Crotonoyl-CoA + H2O (R03026, EC 4.2.1.17). Catalysed by enoyl-CoA hydratase: AQ610_02530; 3-hydroxyacyl-CoA dehydrogenase / enoyl-CoA hydratase / 3-hydroxybutyryl-CoA epimerase: AQ610_00095.
(S)-2-Methylbutanoyl-CoA <=> 2-Methylbut-2-enoyl-CoA. (S)-2-Methylbutanoyl-CoA + Acceptor <=> 2-Methylbut-2-enoyl-CoA + Reduced acceptor (R03172, EC 1.3.8.7). Catalysed by acyl-CoA dehydrogenase: AQ610_11355, AQ610_12995, AQ610_15900, AQ610_19275, AQ610_29735, AQ610_30625, AQ610_30695.
Links (S)-2-Methylbutanoyl-CoA and CoA. (S)-2-Methylbutanoyl-CoA + Enzyme N6-(dihydrolipoyl)lysine <=> CoA + [Dihydrolipoyllysine-residue (2-methylpropanoyl)transferase] S-(2-methylbutanoyl)dihydrolipoyllysine (R03174, EC 2.3.1.168). Catalysed by 2-oxoisovalerate dehydrogenase E2 component (dihydrolipoyl transacylase): AQ610_20250, AQ610_31280.
(S,S)-Butane-2,3-diol <=> (S)-Acetoin. (S,S)-Butane-2,3-diol + NAD+ <=> (S)-Acetoin + NADH + H+ (R03707, EC 1.1.1.76). Catalysed by meso-butanediol dehydrogenase / (S,S)-butanediol dehydrogenase / diacetyl reductase: AQ610_08335.
5-Phosphoribosylamine <=> 5'-Phosphoribosylglycinamide. ATP + 5-Phosphoribosylamine + Glycine <=> ADP + Orthophosphate + 5'-Phosphoribosylglycinamide (R04144, EC 6.3.4.13). Catalysed by phosphoribosylamine---glycine ligase: AQ610_13350.
5'-Phosphoribosylglycinamide <=> 5'-Phosphoribosyl-N-formylglycinamide. 10-Formyltetrahydrofolate + 5'-Phosphoribosylglycinamide <=> Tetrahydrofolate + 5'-Phosphoribosyl-N-formylglycinamide (R04325, EC 2.1.2.2). Catalysed by phosphoribosylglycinamide formyltransferase 1: AQ610_08975, AQ610_14545.
5'-Phosphoribosyl-N-formylglycinamide <=> 2-(Formamido)-N1-(5'-phosphoribosyl)acetamidine. ATP + 5'-Phosphoribosyl-N-formylglycinamide + L-Glutamine + H2O <=> ADP + Orthophosphate + 2-(Formamido)-N1-(5'-phosphoribosyl)acetamidine + L-Glutamate (R04463, EC 6.3.5.3). Catalysed by phosphoribosylformylglycinamidine synthase: AQ610_07955.
2-(Formamido)-N1-(5'-phosphoribosyl)acetamidine <=> Aminoimidazole ribotide. ATP + 2-(Formamido)-N1-(5'-phosphoribosyl)acetamidine <=> ADP + Orthophosphate + Aminoimidazole ribotide (R04208, EC 6.3.3.1). Catalysed by phosphoribosylformylglycinamidine cyclo-ligase: AQ610_03810.
Aminoimidazole ribotide <=> 5-Carboxyamino-1-(5-phospho-D-ribosyl)imidazole. ATP + Aminoimidazole ribotide + HCO3- <=> ADP + Orthophosphate + 5-Carboxyamino-1-(5-phospho-D-ribosyl)imidazole (R07404, EC 6.3.4.18). Catalysed by 5-(carboxyamino)imidazole ribonucleotide synthase: AQ610_15105.
5-Carboxyamino-1-(5-phospho-D-ribosyl)imidazole <=> 1-(5-Phospho-D-ribosyl)-5-amino-4-imidazolecarboxylate (R07405, EC 5.4.99.18). Catalysed by 5-(carboxyamino)imidazole ribonucleotide mutase: AQ610_15110.
1-(5-Phospho-D-ribosyl)-5-amino-4-imidazolecarboxylate <=> 1-(5'-Phosphoribosyl)-5-amino-4-(N-succinocarboxamide)-imidazole. ATP + 1-(5-Phospho-D-ribosyl)-5-amino-4-imidazolecarboxylate + L-Aspartate <=> ADP + Orthophosphate + 1-(5'-Phosphoribosyl)-5-amino-4-(N-succinocarboxamide)-imidazole (R04591, EC 6.3.2.6). Catalysed by phosphoribosylaminoimidazole-succinocarboxamide synthase: AQ610_15115.
1-(5'-Phosphoribosyl)-5-amino-4-(N-succinocarboxamide)-imidazole <=> 1-(5'-Phosphoribosyl)-5-amino-4-imidazolecarboxamide. 1-(5'-Phosphoribosyl)-5-amino-4-(N-succinocarboxamide)-imidazole <=> Fumarate + 1-(5'-Phosphoribosyl)-5-amino-4-imidazolecarboxamide (R04559, EC 4.3.2.2). Catalysed by adenylosuccinate lyase: AQ610_03280.
1-(5'-Phosphoribosyl)-5-amino-4-imidazolecarboxamide <=> 1-(5'-Phosphoribosyl)-5-formamido-4-imidazolecarboxamide. 10-Formyltetrahydrofolate + 1-(5'-Phosphoribosyl)-5-amino-4-imidazolecarboxamide <=> Tetrahydrofolate + 1-(5'-Phosphoribosyl)-5-formamido-4-imidazolecarboxamide (R04560, EC 2.1.2.3). Catalysed by phosphoribosylaminoimidazolecarboxamide formyltransferase / IMP cyclohydrolase: purH.
5'-Phosphoribosylglycinamide <=> 5'-Phosphoribosyl-N-formylglycinamide. Formate + ATP + 5'-Phosphoribosylglycinamide <=> ADP + Orthophosphate + 5'-Phosphoribosyl-N-formylglycinamide (R06974, EC 6.3.1.21). Catalysed by phosphoribosylglycinamide formyltransferase 2: AQ610_13540.
(2S,3S)-3-Hydroxy-2-methylbutanoyl-CoA <=> 2-Methylacetoacetyl-CoA. (2S,3S)-3-Hydroxy-2-methylbutanoyl-CoA + NAD+ <=> 2-Methylacetoacetyl-CoA + NADH + H+ (R04203, EC 1.1.1.35). Catalysed by 3-hydroxyacyl-CoA dehydrogenase / enoyl-CoA hydratase / 3-hydroxybutyryl-CoA epimerase: AQ610_00095.
(2S,3S)-3-Hydroxy-2-methylbutanoyl-CoA <=> 2-Methylbut-2-enoyl-CoA. (2S,3S)-3-Hydroxy-2-methylbutanoyl-CoA <=> 2-Methylbut-2-enoyl-CoA + H2O (R04204, EC 4.2.1.17). Catalysed by enoyl-CoA hydratase: AQ610_02530; 3-hydroxyacyl-CoA dehydrogenase / enoyl-CoA hydratase / 3-hydroxybutyryl-CoA epimerase: AQ610_00095.
2-Octaprenyl-6-methoxy-1,4-benzoquinone <=> 2-Octaprenyl-3-methyl-6-methoxy-1,4-benzoquinone. 2-Octaprenyl-6-methoxy-1,4-benzoquinone + S-Adenosyl-L-methionine <=> 2-Octaprenyl-3-methyl-6-methoxy-1,4-benzoquinone + S-Adenosyl-L-homocysteine (R04990). Catalysed by demethylmenaquinone methyltransferase / 2-methoxy-6-polyprenyl-1,4-benzoquinol methylase: AQ610_15785.
2-Octaprenyl-3-methyl-5-hydroxy-6-methoxy-1,4-benzoquinone <=> Ubiquinone-8. 2-Octaprenyl-3-methyl-5-hydroxy-6-methoxy-1,4-benzoquinone + S-Adenosyl-L-methionine <=> Ubiquinone-8 + S-Adenosyl-L-homocysteine (R05614, EC 2.1.1.64). Catalysed by 2-polyprenyl-6-hydroxyphenyl methylase / 3-demethylubiquinone-9 3-methyltransferase: AQ610_05540.
Diplopterol <=> Squalene. Squalene + H2O <=> Diplopterol (R07323, EC 4.2.1.129). Catalysed by squalene-hopene/tetraprenyl-beta-curcumene cyclase: AQ610_31635.
meso-2,3-Butanediol <=> (R)-Acetoin. meso-2,3-Butanediol + NAD+ <=> (R)-Acetoin + NADH + H+ (R10505, EC 1.1.1.-). Catalysed by meso-butanediol dehydrogenase / (S,S)-butanediol dehydrogenase / diacetyl reductase: AQ610_08335.
UDP-glucose <=> D-Glucose 1-phosphate. UTP + D-Glucose 1-phosphate <=> Diphosphate + UDP-glucose (R00289, EC 2.7.7.9). Catalysed by UTP--glucose-1-phosphate uridylyltransferase: AQ610_04050, AQ610_11060, AQ610_22235, AQ610_24605.
UDP-glucose <=> Amylose. UDP-glucose + Amylose <=> UDP + Amylose (R00292, EC 2.4.1.11). Catalysed by glycogen synthase: AQ610_29575.
D-Fructose <=> D-Fructose 6-phosphate. ATP + D-Fructose <=> ADP + D-Fructose 6-phosphate (R00760, EC 2.7.1.4). Catalysed by fructokinase: AQ610_14980, AQ610_17075.
UDP-glucose <=> alpha,alpha'-Trehalose 6-phosphate. UDP-glucose + alpha-D-Glucose 6-phosphate <=> UDP + alpha,alpha'-Trehalose 6-phosphate (R02737, EC 2.4.1.15). Catalysed by trehalose 6-phosphate synthase: AQ610_06225, AQ610_13940.
alpha,alpha'-Trehalose 6-phosphate <=> alpha,alpha-Trehalose. alpha,alpha'-Trehalose 6-phosphate + H2O <=> alpha,alpha-Trehalose + Orthophosphate (R02778, EC 3.1.3.12). Catalysed by trehalose 6-phosphate phosphatase: AQ610_06220.
(S)-3-Methyl-2-oxopentanoic acid + Enzyme N6-(lipoyl)lysine <=> [Dihydrolipoyllysine-residue (2-methylpropanoyl)transferase] S-(2-methylbutanoyl)dihydrolipoyllysine + CO2 (R04225, EC 1.2.4.4). Catalysed by 2-oxoisovalerate dehydrogenase E1 component subunit alpha: AQ610_20240, AQ610_31290; 2-oxoisovalerate dehydrogenase E1 component subunit beta: AQ610_20245, AQ610_31285.
Prephytoene diphosphate <=> all-trans-Phytoene + Diphosphate (R07270, EC 2.5.1.32). Catalysed by 15-cis-phytoene synthase: AQ610_07815.
Enzyme N6-(dihydrolipoyl)lysine + NAD+ <=> Enzyme N6-(lipoyl)lysine + NADH + H+ (R07618, EC 1.8.1.4). Catalysed by dihydrolipoyl dehydrogenase: AQ610_06795, AQ610_10715, AQ610_31275.

## Other genes on the map
AQ610_06040: phosphate acyltransferase [K03621; EC 2.3.1.274]
AQ610_14985: sorbitol dehydrogenase [K08261; EC 1.1.99.21, 1.1.99.22]
AQ610_09990: ornithine monooxygenase [K10531; EC 1.14.13.195, 1.14.13.196]
AQ610_18115: N-carbamoylputrescine amidase [K12251; EC 3.5.1.53]
AQ610_06475: sterol-binding protein [K24843]

## Modules complete in this genome
Valine/isoleucine biosynthesis, pyruvate => valine / 2-oxobutanoate => isoleucine (M00019)
Cysteine biosynthesis, serine => cysteine (M00021)
Shikimate pathway, phosphoenolpyruvate + erythrose-4P => chorismate (M00022)
Tryptophan biosynthesis, chorismate => tryptophan (M00023)
Phenylalanine biosynthesis, chorismate => phenylpyruvate => phenylalanine (M00024)
Histidine biosynthesis, PRPP => histidine (M00026)
Glyoxylate cycle (M00012)
Ubiquinone biosynthesis, prokaryotes, chorismate (+ polyprenyl-PP) => ubiquinol (M00117)
Pantothenate biosynthesis, valine/L-aspartate => pantothenate (M00119)
Threonine biosynthesis, aspartate => homoserine => threonine (M00018)
Heme biosynthesis, plants and bacteria, glutamate => heme (M00121)
Leucine biosynthesis, 2-oxoisovalerate => 2-oxoisocaproate (M00432)
dTDP-L-Rha biosynthesis, Glc-1P => dTDP-L-Rha (M00793)
Ubiquinone biosynthesis, O2-independent, prokaryotes, chorismate (+ polyprenyl-PP) => ubiquinol (M00989)
